AGORA2 Escherichia coli MS 196 1: Vitamin B6 metabolism
Organism: Escherichia coli MS 196 1
15 reactions and 19 genes.

- D-Erythrose 4-phosphate + H2O + NAD+ ⇌ 4-Phospho-D-erythronate + 2 H+ + NADH in the cytosol. Erythrose 4-phosphate dehydrogenase (EC 1.2.1.72), encoded by 749548.3.50.peg.
- 4-Phospho-D-erythronate + NAD+ ⇌ H+ + NADH + 2-Oxo-3-hydroxy-4-phosphobutanoate in the cytosol. Erythronate 4-phosphate (4per) dehydrogenase (EC 1.1.1.290), encoded by 749548.3.1865_3.peg.
- L-glutamate + 2-Oxo-3-hydroxy-4-phosphobutanoate ⇌ 2-Oxoglutarate + O-Phospho-4-hydroxy-L-threonine in the cytosol. O-Phospho-4-hydroxy-L-threonine:2-oxoglutarate aminotransferase (EC 2.6.1.52), encoded by 749548.3.2275.peg.
- H2O + O-Phospho-4-hydroxy-L-threonine → 4-Hydroxy-L-threonine + phosphate in the cytosol. 4-Hydroxy-L-threonine synthase (EC 4.2.3.1), encoded by WP_000781063.1 or HMPREF9551_RS13370.
- NAD+ + O-Phospho-4-hydroxy-L-threonine ⇌ 2-Amino-3-oxo-4-phosphonooxybutyrate + H+ + NADH in the cytosol. NAD-dependent threonine 4-phosphate dehydrogenase (EC 1.1.1.262), encoded by 749548.3.2400_6.peg.
- 2-Amino-3-oxo-4-phosphonooxybutyrate + H+ → 3-Amino-2-oxopropyl phosphate + CO2 in the cytosol. 4-hydroxythreonine-4-phosphate dehydrogenase (EC 1.1.1.262), encoded by HMPREF9551_RS13140 or WP_000241277.1.
- 3-Amino-2-oxopropyl phosphate + 1-deoxy-D-xylulose 5-phosphate → 2 H2O + H+ + Pyridoxine 5-phosphate + phosphate in the cytosol. pyridoxine 5-phosphate synthase (EC 2.6.99.2), encoded by 749548.3.1294.peg.
- O2 + Pyridoxine 5-phosphate → Hydrogen peroxide + Pyridoxal 5-phosphate in the cytosol. Pyridoxine 5-Phosphate Oxidase (EC 1.4.3.5), encoded by 749548.3.3432.peg.
- H2O + Pyridoxal 5-phosphate → phosphate + Pyridoxal in the cytosol. Pyridoxal 5-Phosphate Phosphatase (EC 3.1.3.74), encoded by 749548.3.4676_16.peg.
- ATP + Pyridoxal → ADP + H+ + Pyridoxal 5-phosphate in the cytosol. Pyridoxal Kinase (EC 2.7.1.35), encoded by 749548.3.1950_11.peg or 749548.3.3434_11.peg.
- NAD+ + Pyridoxine 5-phosphate → H+ + NADH + Pyridoxal 5-phosphate in the cytosol. pyridoxine 5-phosphate oxidase (anaerboic (EC 1.4.3.5), no gene assigned.
- NAD+ + O-Phospho-4-hydroxy-L-threonine ⇌ 3-Amino-2-oxopropyl phosphate + CO2 + NADH in the cytosol. 4-(phosphonooxy)threonine:NAD oxidoreductase, encoded by HMPREF9551_RS13140 or WP_000241277.1.
- ATP + Pyridoxamine → ADP + H+ + Pyridoxamine 5-phosphate in the cytosol. Pyridoxamine Kinase (EC 2.7.1.35), encoded by (HMPREF9551_RS15110 or WP_000789751.1 or HMPREF9551_RS08515) or (HMPREF9551_RS13375 or WP_000241662.1).
- H2O + O2 + Pyridoxamine 5-phosphate → Hydrogen peroxide + Ammonium + Pyridoxal 5-phosphate in the cytosol. Pyridoxamine 5-Phosphate Oxidase (EC 1.4.3.5), encoded by HMPREF9551_RS08525.
- ATP + Pyridoxine → ADP + H+ + Pyridoxine 5-phosphate in the cytosol. Pyridoxine Kinase (EC 2.7.1.35), encoded by (WP_000789751.1 or HMPREF9551_RS08515 or HMPREF9551_RS15110) or (WP_000241662.1 or HMPREF9551_RS13375).